# One carbon pool by folate - Pseudomonas aeruginosa LESB58
KEGG pathway pag00670
Organism: Pseudomonas aeruginosa LESB58 (Prokaryotes > Bacteria > other Gammaproteobacteria > Pseudomonas)
Projected from a reference pathway through KEGG orthologs, so not all of it need apply to this organism.
Class: Metabolism > Metabolism of cofactors and vitamins

[Betaine biosynthesis, choline => betaine (module M00555, complete in this genome)]
(1) Choline => Betaine aldehyde. Choline + Acceptor <=> Betaine aldehyde + Reduced acceptor (R01025, EC 1.1.99.1). Catalysed by choline dehydrogenase: betA (PLES_57671).
(2) Betaine aldehyde => Betaine. Betaine aldehyde + NAD+ + H2O <=> Betaine + NADH + 2 H+ (R02565, EC 1.2.1.8). Catalysed by betaine-aldehyde dehydrogenase: betB (PLES_57681). Alternatively: Betaine aldehyde + NADP+ + H2O <=> Betaine + NADPH + 2 H+ (R02566, EC 1.2.1.8). Catalysed by betaine-aldehyde dehydrogenase: betB.

[Cysteine biosynthesis, homocysteine + serine => cysteine (module M00338, complete in this genome)]
(1) L-Serine + L-Homocysteine => L-Cystathionine. L-Serine + L-Homocysteine <=> L-Cystathionine + H2O (R01290, EC 4.2.1.22). Catalysed by cystathionine beta-synthase: PLES_03971.
(2) L-Cystathionine => L-Cysteine. L-Cystathionine + H2O <=> L-Cysteine + Ammonia + 2-Oxobutanoate (R01001, EC 4.4.1.1). Catalysed by cystathionine gamma-lyase: PLES_03981.

[Methionine degradation (module M00035, partly present)]
(1) L-Methionine => S-Adenosyl-L-methionine. Orthophosphate + Diphosphate + S-Adenosyl-L-methionine <=> ATP + L-Methionine + H2O (R00177, EC 2.5.1.6). Catalysed by S-adenosylmethionine synthetase: metK (PLES_05441).
(2) S-Adenosyl-L-methionine => S-Adenosyl-L-homocysteine. Reaction R04858. No gene is listed for this step.
(3) S-Adenosyl-L-homocysteine => L-Homocysteine. S-Adenosyl-L-homocysteine + H2O <=> Adenosine + L-Homocysteine (R00192, EC 3.13.2.1). Catalysed by adenosylhomocysteinase: sahH (PLES_04301).
(4) L-Serine + L-Homocysteine => L-Cystathionine. Reaction R01290 (PLES_03971), as in step 1 of module M00338.

[C1-unit interconversion, prokaryotes (module M00140, partly present)]
(1) Tetrahydrofolate <=> 5,10-Methylenetetrahydrofolate. 5,10-Methylenetetrahydrofolate + Glycine + H2O <=> Tetrahydrofolate + L-Serine (R00945, EC 2.1.2.1). Catalysed by glycine hydroxymethyltransferase: glyA2 (PLES_28501), glyA3 (PLES_49871), glyA1 (PLES_58101).
(2) 5,10-Methylenetetrahydrofolate <=> 5,10-Methenyltetrahydrofolate. 5,10-Methylenetetrahydrofolate + NADP+ <=> 5,10-Methenyltetrahydrofolate + NADPH (R01220, EC 1.5.1.5). Catalysed by methylenetetrahydrofolate dehydrogenase (NADP+) / methenyltetrahydrofolate cyclohydrolase: folD (PLES_35331).
(3) 5,10-Methenyltetrahydrofolate <=> 10-Formyltetrahydrofolate. 5,10-Methenyltetrahydrofolate + H2O <=> 10-Formyltetrahydrofolate + H+ (R01655, EC 3.5.4.9). Catalysed by methylenetetrahydrofolate dehydrogenase (NADP+) / methenyltetrahydrofolate cyclohydrolase: folD.
(4) 10-Formyltetrahydrofolate <=> Tetrahydrofolate. Reaction R00943. No gene is listed for this step.

[Further reactions]
- 5-Methyltetrahydrofolate <=> Tetrahydrofolate. 5-Methyltetrahydrofolate + L-Homocysteine <=> Tetrahydrofolate + L-Methionine (R00946, EC 2.1.1.13). Catalysed by 5-methyltetrahydrofolate--homocysteine methyltransferase: metH (PLES_34821).
- Tetrahydrofolate <=> 5,10-Methylenetetrahydrofolate. [Protein]-S8-aminomethyldihydrolipoyllysine + Tetrahydrofolate <=> Dihydrolipoylprotein + 5,10-Methylenetetrahydrofolate + Ammonia (R04125, EC 2.1.2.10). Catalysed by glycine cleavage system T protein (aminomethyltransferase): gcvT2 (PLES_28521), gcvT1 (PLES_56091).
- 5,10-Methylenetetrahydrofolate <=> Dihydrofolate. dUMP + 5,10-Methylenetetrahydrofolate <=> Dihydrofolate + dTMP (R02101, EC 2.1.1.45). Catalysed by thymidylate synthase: thyA (PLES_03391).
- Dihydrofolate <=> Tetrahydrofolate. Tetrahydrofolate + NAD+ <=> Dihydrofolate + NADH + H+ (R00936, EC 1.5.1.3). Catalysed by dihydrofolate reductase: folA (PLES_03471); dihydromonapterin reductase / dihydrofolate reductase: PLES_16241.
- Dihydrofolate <=> Tetrahydrofolate. Tetrahydrofolate + NADP+ <=> Dihydrofolate + NADPH + H+ (R00939, EC 1.5.1.3). Catalysed by dihydrofolate reductase: folA; dihydromonapterin reductase / dihydrofolate reductase: PLES_16241.
- 5,10-Methylenetetrahydrofolate => 5-Methyltetrahydrofolate. 5-Methyltetrahydrofolate + NAD+ <=> 5,10-Methylenetetrahydrofolate + NADH + H+ (R07168, EC 1.5.1.54). Catalysed by methylenetetrahydrofolate reductase (NADH): metF (PLES_04281).
- 5,10-Methenyltetrahydrofolate => Folinic acid. Folinic acid <=> 5,10-Methenyltetrahydrofolate + H2O (R02300, EC 2.1.2.10). Catalysed by glycine cleavage system T protein (aminomethyltransferase): gcvT2, gcvT1.
- Folinic acid => 5,10-Methenyltetrahydrofolate. ATP + Folinic acid + H+ <=> ADP + Orthophosphate + 5,10-Methenyltetrahydrofolate (R02301, EC 6.3.3.2). Catalysed by 5-formyltetrahydrofolate cyclo-ligase: PLES_56221.
- 5,10-Methenyltetrahydrofolate => Tetrahydrofolate. 5'-Phosphoribosylglycinamide + 5,10-Methenyltetrahydrofolate + H2O <=> 5'-Phosphoribosyl-N-formylglycinamide + Tetrahydrofolate (R04326, EC 2.1.2.2). Catalysed by phosphoribosylglycinamide formyltransferase 1: purN (PLES_43711).
- 10-Formyltetrahydrofolate => Tetrahydrofolate. 10-Formyltetrahydrofolate + H2O <=> Formate + Tetrahydrofolate (R00944, EC 3.5.1.10). Catalysed by formyltetrahydrofolate deformylase: purU1 (PLES_46921), purU2 (PLES_58151).
- 10-Formyltetrahydrofolate <=> Tetrahydrofolate. 10-Formyltetrahydrofolate + 5'-Phosphoribosylglycinamide <=> Tetrahydrofolate + 5'-Phosphoribosyl-N-formylglycinamide (R04325, EC 2.1.2.2). Catalysed by phosphoribosylglycinamide formyltransferase 1: purN.
- 10-Formyltetrahydrofolate <=> Tetrahydrofolate. 10-Formyltetrahydrofolate + 1-(5'-Phosphoribosyl)-5-amino-4-imidazolecarboxamide <=> Tetrahydrofolate + 1-(5'-Phosphoribosyl)-5-formamido-4-imidazolecarboxamide (R04560, EC 2.1.2.3). Catalysed by phosphoribosylaminoimidazolecarboxamide formyltransferase / IMP cyclohydrolase: purH (PLES_52391).
- Folate => Tetrahydrofolate. Tetrahydrofolate + 2 NAD+ <=> Folate + 2 NADH + 2 H+ (R00937, EC 1.5.1.3). Catalysed by dihydrofolate reductase: folA.
- Folate => Tetrahydrofolate. Tetrahydrofolate + 2 NADP+ <=> Folate + 2 NADPH + 2 H+ (R00940, EC 1.5.1.3). Catalysed by dihydrofolate reductase: folA.
- Folate <=> Dihydrofolate. Dihydrofolate + NAD+ <=> Folate + NADH + H+ (R02235, EC 1.5.1.3). Catalysed by dihydrofolate reductase: folA.
- Folate <=> Dihydrofolate. Dihydrofolate + NADP+ <=> Folate + NADPH + H+ (R02236, EC 1.5.1.3). Catalysed by dihydrofolate reductase: folA.

[Other genes on the map]
- gcvP2 (PLES_28491): glycine cleavage system protein P2 [K00281; EC 1.4.4.2]
- gcvP1 (PLES_56071): glycine cleavage system protein P1 [K00281; EC 1.4.4.2]
- PLES_26171: dihydrolipoamide dehydrogenase [K00382; EC 1.8.1.4]
- lpdV (PLES_30541): lipoamide dehydrogenase-Val [K00382; EC 1.8.1.4]
- lpdG (PLES_37401): lipoamide dehydrogenase-glc [K00382; EC 1.8.1.4]
- lpd3 (PLES_52141): dihydrolipoamide dehydrogenase 3 [K00382; EC 1.8.1.4]
- gcvH2 (PLES_28481): glycine cleavage system protein H2 [K02437]
- PLES_51811: putative glycine cleavage system H protein [K02437]
- gcvH1 (PLES_56081): glycine cleavage system protein H1 [K02437]

[Modules complete in this genome]
- Tetrahydrofolate biosynthesis, GTP => THF (M00126)
- Cysteine biosynthesis, homocysteine + serine => cysteine (M00338)
- Betaine biosynthesis, choline => betaine (M00555)
- Glycine cleavage system (M00621)
